# Ribosome - Ureaplasma parvum serovar 3 ATCC 27815
KEGG pathway upa03010
Organism: Ureaplasma parvum serovar 3 ATCC 27815 (Prokaryotes > Bacteria > Mycoplasmatota > Ureaplasma)
Genes are placed on KEGG's reference pathway by orthology. The organism may not use every step.
Class: Genetic Information Processing > Translation

Genes:
* UPA3_0117: small subunit ribosomal RNA [K01977]
* UPA3_0312: small subunit ribosomal RNA [K01977]
* rrf (UPA3_0118): 5S ribosomal RNA [K01985]
* UPA3_0026: 30S ribosomal protein S2 [K02967]
* rpsC (UPA3_0245): ribosomal protein S3 [K02982]
* rpsD (UPA3_0515): ribosomal protein S4 [K02986]
* rpsE (UPA3_0256): ribosomal protein S5 [K02988]
* UPA3_0591: 30S ribosomal protein S6 [K02990]
* rpsG (UPA3_0561): ribosomal protein S7 [K02992]
* rpsH (UPA3_0253): ribosomal protein S8 [K02994]
* rpsI (UPA3_0615): ribosomal protein S9 [K02996]
* rpsJ (UPA3_0238): ribosomal protein S10 [K02946]
* rpsK (UPA3_0264): ribosomal protein S11 [K02948]
* rpsL (UPA3_0562): ribosomal protein S12 [K02950]
* rpsM (UPA3_0263): ribosomal protein S13p/S18e [K02952]
* rpsN (UPA3_0252): ribosomal protein S14p/S29e [K02954]
* rpsO (UPA3_0210): ribosomal protein S15 [K02956]
* rpsP (UPA3_0607): ribosomal protein S16 [K02959]
* rpsQ (UPA3_0248): ribosomal protein S17 [K02961]
* rpsR (UPA3_0589): ribosomal protein S18 [K02963]
* rpsS (UPA3_0243): ribosomal protein S19 [K02965]
* rpsT (UPA3_0325): ribosomal protein S20 [K02968]
* rpsU (UPA3_0287): ribosomal protein S21 [K02970]
* rplA (UPA3_0578): ribosomal protein L1 [K02863]
* rplB (UPA3_0242): ribosomal protein L2 [K02886]
* rplC (UPA3_0239): ribosomal protein L3 [K02906]
* rplD (UPA3_0240): ribosomal protein L4/L1 family [K02926]
* UPA3_0251: 50S ribosomal protein L5 [K02931]
* UPA3_0254: 50S ribosomal protein L6 [K02933]
* rplI (UPA3_0588): ribosomal protein L9 [K02939]
* UPA3_0010: 50S ribosomal protein L10 [K02864]
* rplK (UPA3_0579): ribosomal protein L11 [K02867]
* rplL (UPA3_0011): ribosomal protein L7/L12 [K02935]
* rplM (UPA3_0616): ribosomal protein L13 [K02871]
* rplN (UPA3_0249): ribosomal protein L14 [K02874]
* rplO (UPA3_0257): ribosomal protein L15 [K02876]
* rplP (UPA3_0246): ribosomal protein L16 [K02878]
* rplQ (UPA3_0266): ribosomal protein L17 [K02879]
* rplR (UPA3_0255): ribosomal protein L18 [K02881]
* rplS (UPA3_0605): ribosomal protein L19 [K02884]
* rplT (UPA3_0237): ribosomal protein L20 [K02887]
* rplU (UPA3_0219): ribosomal protein L21 [K02888]
* UPA3_0244: ribosomal protein L22 [K02890]
* rplW (UPA3_0241): ribosomal protein L23 [K02892]
* rplX (UPA3_0250): ribosomal protein L24 [K02895]
* rpmA (UPA3_0217): ribosomal protein L27 [K02899]
* rpmB (UPA3_0216): ribosomal protein L28 [K02902]
* rpmC (UPA3_0247): ribosomal protein L29 [K02904]
* rpmE (UPA3_0002): ribosomal protein L31 [K02909]
* rpmF (UPA3_0349): ribosomal protein L32 [K02911]
* rpmG (UPA3_0571): ribosomal protein L33 [K02913]
* rpmH (UPA3_0644): ribosomal protein L34 [K02914]
* rpmI (UPA3_0236): ribosomal protein L35 [K02916]
* rpmJ (UPA3_0262): ribosomal protein L36 [K02919]
